Glyoxylate and dicarboxylate metabolism in Escherichia sp. 4_1_40B
Subsystem of AGORA 1.03 Escherichia sp. 4_1_40B, a genome-scale metabolic model of Escherichia sp. 4_1_40B. It holds 17 reactions and 24 genes.

- Formate + Nicotinamide adenine dinucleotide → carbon dioxide + Nicotinamide adenine dinucleotide - reduced in the cytosol. Formate Dehydrogenase (EC 1.2.1.2), encoded by (457401.3.peg.4504 and 457401.3.peg.4506 and 457401.3.peg.4507 and 457401.3.peg.4508) or 457401.3.peg.540 or (457401.3.peg.564 and 457401.3.peg.565 and 457401.3.peg.566).
- glycolaldehyde + Water + Nicotinamide adenine dinucleotide ⇌ glycolate + 2 proton + Nicotinamide adenine dinucleotide - reduced in the cytosol. Glycolaldehyde dehydrogenase, encoded by 457401.3.peg.629.
- glycolate + O2 → glyoxylate + Hydrogen peroxide in the cytosol. Glycolate oxidase (EC 1.1.3.15), encoded by 457401.3.peg.3215.
- 2 glyoxylate + proton → 2-Hydroxy-3-oxopropanoate + carbon dioxide in the cytosol. glyoxalate carboligase (EC 4.1.1.47), encoded by 457401.3.peg.2154.
- 3-hydroxypyruvate ⇌ 2-Hydroxy-3-oxopropanoate in the cytosol. hydroxypyruvate isomerase (EC 5.3.1.22), encoded by 457401.3.peg.2153 or 457401.3.peg.2804.
- 2-Hydroxy-3-oxopropanoate + proton + Nicotinamide adenine dinucleotide - reduced ⇌ D-glycerate + Nicotinamide adenine dinucleotide in the cytosol. tartronate semialdehyde reductase (EC 1.1.1, 1.1.1.60), encoded by 457401.3.peg.2152 or 457401.3.peg.3065.
- 2-Hydroxy-3-oxopropanoate + proton + Nicotinamide adenine dinucleotide phosphate - reduced → D-glycerate + Nicotinamide adenine dinucleotide phosphate in the cytosol. tartronate semialdehyde reductase, NADP, encoded by 457401.3.peg.2152 or 457401.3.peg.3065.
- Coenzyme A + proton + (S)-malate(2-) ⇌ Acetyl-CoA + glyoxylate + Water in the cytosol. Glyoxylate synthase, reversible, encoded by 457401.3.peg.3219 or 457401.3.peg.3280.
- glycolate + Ubiquinone-8 → glyoxylate + Ubiquinol-8 in the cytosol. Glycolate oxidase, encoded by 457401.3.peg.3215 and 457401.3.peg.3216 and 457401.3.peg.3217.
- glycolate + Menaquinone 8 → glyoxylate + Menaquinol 8 in the cytosol. Glycolate oxidase, encoded by 457401.3.peg.3215 and 457401.3.peg.3216 and 457401.3.peg.3217.
- 2-Demethylmenaquinone 8 + glycolate → 2-Demethylmenaquinol 8 + glyoxylate in the cytosol. Glycolate oxidase, encoded by 457401.3.peg.3215 and 457401.3.peg.3216 and 457401.3.peg.3217.
- proton + (S)-lactaldehyde + Nicotinamide adenine dinucleotide - reduced ⇌ (S)-propane-1,2-diol + Nicotinamide adenine dinucleotide in the cytosol. lacaldehyde reductase (S-propane-1,2-diol forming) (EC 1.1.1.77), encoded by 457401.3.peg.2747.
- 2-phosphonatoglycolate(3-) + Water → glycolate + hydrogenphosphate in the cytosol. Phosphoglycolate Phosphatase (EC 3.1.3.18), encoded by 457401.3.peg.4321.
- proton + L-tartrate → carbon dioxide + D-glycerate in the cytosol. (R,R)-tartrate carboxy-lyase (D-glycerate-forming), irreversible, encoded by 457401.3.peg.255.
- L-tartrate → Water + Oxaloacetate in the cytosol. L(+)-tartrate dehydratase (EC 4.2.1.32), encoded by 457401.3.peg.3128 and 457401.3.peg.3129.
- Nicotinamide adenine dinucleotide + L-tartrate ⇌ proton + Nicotinamide adenine dinucleotide - reduced + Oxaloglycolate in the cytosol. tartrate dehydrogenase (EC 1.1.1.93), encoded by 457401.3.peg.255.
- Nicotinamide adenine dinucleotide + meso-Tartrate ⇌ proton + Nicotinamide adenine dinucleotide - reduced + Oxaloglycolate in the cytosol. meso-Tartaric acid:NAD+ oxidoreductase (EC 1.1.1.93), encoded by 457401.3.peg.255.